Biotin metabolism - Listeria monocytogenes serotype 7 SLCC2482
KEGG pathway lmz00780
Organism: Listeria monocytogenes serotype 7 SLCC2482 (Prokaryotes > Bacteria > Bacilli > Listeria)
Genes are placed on KEGG's reference pathway by orthology. The organism may not use every step.
Class: Metabolism > Metabolism of cofactors and vitamins

Biotin (vitamin H or vitamin B7) is the essential cofactor of biotin-dependent carboxylases, such as pyruvate carboxylase and acetyl-CoA carboxylase. Mammals cannot synthesize biotin, while in bacteria, fungi, and plants it is synthesized from pimelate thioester through different pathways. In E. coli and many organisms, pimelate thioester is derived from malonyl-ACP. The pathway starts with the methylation to malonyl-ACP methyl ester, followed by the fatty acid chain elongation cycle to form pimeloyl-ACP methyl ester, which is then demethylated to form pimeloyl-ACP. Pimeloyl-ACP is converted to biotin through the final four steps in the biotin bicyclic ring assembly, which are conserved among biotin-producing organisms. In B. subtilis, biotin is derived from pimeloyl-ACP formed by oxidative cleavage of long-chain acyl-ACPs. Some bacteria synthesize biotin from pimeloyl-CoA derived from pimelate. Biotin is covalently attached to biotin-dependent carboxylase by biotin protein ligase, also known as holocarboxylase synthase in mammals, to form an active holocarboxylase. After degradation of the biotinylated carboxylase into biocytin, it is further degraded by biotinidase to release free biotin, which is recycled in holocarboxylase synthesis. Biotin is catabolized by beta-oxidation of the valeric acid side chain or oxidation of sulfur in the heterocyclic ring.

Pimeloyl-ACP biosynthesis, BioC-BioH pathway, malonyl-ACP => pimeloyl-ACP (module M00572, partly present):
(1) Malonyl-[acyl-carrier protein] => Malonyl-[acp] methyl ester. Reaction R09543. No gene is listed for this step.
(2) Malonyl-[acp] methyl ester => 3-Ketoglutaryl-[acp] methyl ester. Malonyl-[acp] methyl ester + Malonyl-[acyl-carrier protein] <=> 3-Ketoglutaryl-[acp] methyl ester + CO2 + Acyl-carrier protein (R10115, EC 2.3.1.179). Catalysed by 3-oxoacyl-[acyl-carrier-protein] synthase II: fabF (LMOSLCC2482_2267).
(3) 3-Ketoglutaryl-[acp] methyl ester => 3-Hydroxyglutaryl-[acp] methyl ester. 3-Ketoglutaryl-[acp] methyl ester + NADPH + H+ <=> 3-Hydroxyglutaryl-[acp] methyl ester + NADP+ (R10116, EC 1.1.1.100). Catalysed by 3-oxoacyl-[acyl-carrier protein] reductase: LMOSLCC2482_1448, fabG (LMOSLCC2482_1869), LMOSLCC2482_2833.
(4) 3-Hydroxyglutaryl-[acp] methyl ester => Enoylglutaryl-[acp] methyl ester. 3-Hydroxyglutaryl-[acp] methyl ester <=> Enoylglutaryl-[acp] methyl ester + H2O (R10117, EC 4.2.1.59). Catalysed by 3-hydroxyacyl-[acyl-carrier-protein] dehydratase: fabZ (LMOSLCC2482_2528).
(5) Enoylglutaryl-[acp] methyl ester => Glutaryl-[acp] methyl ester. Enoylglutaryl-[acp] methyl ester + NADPH + H+ <=> Glutaryl-[acp] methyl ester + NADP+ (R10118, EC 1.3.1.10). Catalysed by enoyl-[acyl-carrier protein] reductase I: fabI (LMOSLCC2482_1016).
(6) Glutaryl-[acp] methyl ester => 3-Ketopimeloyl-[acp] methyl ester. Glutaryl-[acp] methyl ester + Malonyl-[acyl-carrier protein] <=> 3-Ketopimeloyl-[acp] methyl ester + CO2 + Acyl-carrier protein (R10119, EC 2.3.1.179). Catalysed by 3-oxoacyl-[acyl-carrier-protein] synthase II: fabF.
(7) 3-Ketopimeloyl-[acp] methyl ester => 3-Hydroxypimeloyl-[acp] methyl ester. 3-Ketopimeloyl-[acp] methyl ester + NADPH + H+ <=> 3-Hydroxypimeloyl-[acp] methyl ester + NADP+ (R10120, EC 1.1.1.100). Catalysed by 3-oxoacyl-[acyl-carrier protein] reductase: LMOSLCC2482_1448, fabG, LMOSLCC2482_2833.
(8) 3-Hydroxypimeloyl-[acp] methyl ester => Enoylpimeloyl-[acp] methyl ester. 3-Hydroxypimeloyl-[acp] methyl ester <=> Enoylpimeloyl-[acp] methyl ester + H2O (R10121, EC 4.2.1.59). Catalysed by 3-hydroxyacyl-[acyl-carrier-protein] dehydratase: fabZ.
(9) Enoylpimeloyl-[acp] methyl ester => Pimeloyl-[acyl-carrier protein] methyl ester. Enoylpimeloyl-[acp] methyl ester + NADPH + H+ <=> Pimeloyl-[acyl-carrier protein] methyl ester + NADP+ (R10122, EC 1.3.1.10). Catalysed by enoyl-[acyl-carrier protein] reductase I: fabI.
(10) Pimeloyl-[acyl-carrier protein] methyl ester => Pimeloyl-[acyl-carrier protein]. Reaction R09725. No gene is listed for this step.

Further reactions:
- Biotin => Biotinyl-5'-AMP. ATP + Biotin <=> Diphosphate + Biotinyl-5'-AMP (R01074, EC 6.3.4.15). Catalysed by BirA family transcriptional regulator, biotin operon repressor / biotin---[acetyl-CoA-carboxylase] ligase: birA (LMOSLCC2482_1965).
- Biotinyl-5'-AMP => Holo-[carboxylase]. Biotinyl-5'-AMP + Apo-[carboxylase] <=> AMP + Holo-[carboxylase] (R05145, EC 6.3.4.15). Catalysed by BirA family transcriptional regulator, biotin operon repressor / biotin---[acetyl-CoA-carboxylase] ligase: birA.

Compounds on the reference map, across all species:
L-Lysine; Urea; Biotin; 7,8-Diaminononanoate; Pimeloyl-CoA; 8-Amino-7-oxononanoate; Malonyl-[acyl-carrier protein]; Biotinyl-CoA; Dethiobiotin; Pimelate; Biocytin; Biotinyl-5'-AMP; Holo-[carboxylase]; Malonyl-[acp] methyl ester; Pimeloyl-[acyl-carrier protein]; Pimeloyl-[acyl-carrier protein] methyl ester; 3-Ketoglutaryl-[acp] methyl ester; 3-Hydroxyglutaryl-[acp] methyl ester; Enoylglutaryl-[acp] methyl ester; Glutaryl-[acp] methyl ester; 3-Ketopimeloyl-[acp] methyl ester; 3-Hydroxypimeloyl-[acp] methyl ester; Enoylpimeloyl-[acp] methyl ester; Bisnorbiotin; Tetranorbiotin; Biotin sulfoxide; Biotin sulfone; Long-chain acyl-[acyl-carrier protein]
